Nucleotide interconversion in Helicobacter pylori Hp H 1
Subsystem of AGORA2 Helicobacter pylori Hp H 1, a genome-scale metabolic model of Helicobacter pylori Hp H 1, version 2.01. It holds 52 reactions and 28 genes.
Reactions are grouped by the subsystem they have in other AGORA2 strains.

reaction | equation | compartment | EC | gene rule | PMID
23PDE2: 2,3-Cyclic UMP 3-nucleotidohydrolase | 2,3-cyclic UMP(1-) + H2O -> 3-UMP(2-) + H+ | cytoplasm | 3.1.4.16 | HPHPH1_RS03000 | -
23PDE4: 2,3-Cyclic CMP 3-nucleotidohydrolase | 2,3-Cyclic CMP + H2O -> 3-cmp + H+ | cytoplasm | 3.1.4.16 | HPHPH1_RS03000 | -
23PDE7: 2,3-Cyclic AMP 3-nucleotidohydrolase | 2,3-Cyclic AMP + H2O -> 3-AMP(2-) + H+ | cytoplasm | 3.1.4.16 | HPHPH1_RS03000 | -
23PDE9: 2,3-Cyclic GMP 3-nucleotidohydrolase | 2,3-Cyclic GMP + H2O -> 3-GMP + H+ | cytoplasm | 3.1.4.16 | HPHPH1_RS03000 | -
ADK1: Adenylate Kinase | AMP + ATP <-> 2 ADP | cytoplasm | 2.7.4.3 | 992058.3.679_17.peg | -
ADK2: adenylate kinase (Inorganic triphosphate) | AMP + triphosphate(5-) <-> ADP + Diphosphate | cytoplasm | 2.7.4.3 | HPHPH1_RS05645 or WP_000811258.1 | -
ADK3: Adentylate Kinase (GTP) | AMP + GTP <-> ADP + GDP | cytoplasm | 2.7.4.10, 2.7.4.4 | 992058.3.679_17.peg | -
ADNK1: Adenosine Kinase | Adenosine + ATP -> ADP + AMP + H+ | cytoplasm | 2.7.1.20, 2.7.1.74 | WP_001923393.1 or HPHPH1_RS06655 | -
BPNT: 3, 5-Bisphosphate Nucleotidase | H2O + adenosine 3,5-bismonophosphate(4-) -> AMP + phosphate | cytoplasm | 3.1.3.7, 3.1.3.97 | - | -
CYTK1: Cytidylate Kinase (CMP) | ATP + CMP <-> ADP + CDP | cytoplasm | 2.7.4.14, 2.7.4.25 | - | -
ADK5: adenylate kinase (CTP) | AMP + CTP <-> ADP + CDP | cytoplasm | - | 992058.3.679_17.peg | -
NDPK3: Nucleoside-Diphosphate Kinase (ATP:CDP) | ATP + CDP <-> ADP + CTP | cytoplasm | 2.7.4.6 | HPHPH1_RS03690 or WP_000813766.1 | -
DCTPD2: dCTP deaminase | CTP + H2O + H+ -> Ammonium + UTP | cytoplasm | 3.5.4.13 | WP_001922987.1 or HPHPH1_RS04595 | -
CTPS1: CTP Synthase (NH3) | ATP + Ammonium + UTP -> ADP + CTP + 2 H+ + phosphate | cytoplasm | 6.3.4.2 | HPHPH1_RS04410 | -
NDPK2: Nucleoside-Diphosphate Kinase (ATP:UDP) | ATP + UDP <-> ADP + UTP | cytoplasm | 2.7.4.6 | 992058.3.278_16.peg | -
UTPATPT: Uridine triphosphate:AMP phosphotransferase | AMP + UTP <-> ADP + UDP | cytoplasm | 2.7.4.10 | 992058.3.679_17.peg | -
RNDR3: Ribonucleoside-Diphosphate Reductase (CDP) | CDP + Reduced thioredoxin -> dCDP + H2O + Oxidized thioredoxin | cytoplasm | 1.17.4.1 | HPHPH1_RS04555 or HPHPH1_RS05950 | -
ADK8: adenylate kinase (dCTP) | AMP + dCTP <-> ADP + dCDP | cytoplasm | - | 992058.3.679_17.peg | -
NDPK7: Nucleoside-Diphosphate Kinase (ATP:dCDP) | ATP + dCDP <-> ADP + dCTP | cytoplasm | 2.7.4.6 | HPHPH1_RS03690 or WP_000813766.1 | -
DCTPD: dCTP deaminase | dCTP + H2O + H+ -> dUTP + Ammonium | cytoplasm | 3.5.4.13 | HPHPH1_RS04595 or WP_001922987.1 | -
ADK11: adenylate kinase (dUTP) | AMP + dUTP <-> ADP + dUDP | cytoplasm | - | 992058.3.679_17.peg | -
NDPK6: Nucleoside-Diphosphate Kinase (ATP:dUDP) | ATP + dUDP <-> ADP + dUTP | cytoplasm | 2.7.4.6 | HPHPH1_RS03690 or WP_000813766.1 | -
URIDK3: ATP:dUMP Phosphotransferase | ATP + dUMP <-> ADP + dUDP | cytoplasm | 3.2.1.18 | WP_001058030.1 or HPHPH1_RS04305 or WP_000289716.1 | -
DGK1: Deoxyguanylate Kinase (dGMP:ATP) | ATP + dGMP <-> ADP + dGDP | cytoplasm | 2.7.4.12, 2.7.4.13, 2.7.4.8 | WP_001058030.1 or HPHPH1_RS04305 or WP_001058030.1 or HPHPH1_RS04305 | -
ADK9: adenylate kinase (dGTP) | AMP + dGTP <-> ADP + dGDP | cytoplasm | - | 992058.3.679_17.peg | -
NDPK5: Nucleoside-Diphosphate Kinase (ATP:dGDP) | ATP + dGDP <-> ADP + dGTP | cytoplasm | 2.7.4.6 | HPHPH1_RS03690 or WP_000813766.1 | -
DURIPP: Deoxyuridine Phosphorylase | Deoxyuridine + phosphate <-> 2-Deoxy-D-ribose 1-phosphate + uracil | cytoplasm | 2.4.2.1, 2.4.2.2, 2.4.2.3, 2.4.2.4 | HPHPH1_RS03245 or WP_001923659.1 or WP_001922768.1 | -
NDPK1: Nucleoside-Diphosphate Kinase (ATP:GDP) | ATP + GDP <-> ADP + GTP | cytoplasm | 2.7.4.6 | HPHPH1_RS03690 or WP_000813766.1 | -
NDPK10: Nucleoside-Diphosphate Kinase (ATP:DIDP) | ATP + dIDP <-> ADP + dITP(4-) | cytoplasm | 2.7.4.6 | WP_000813766.1 | -
NDPK9: Nucleoside-Diphosphate Kinase (ATP:IDP) | ATP + IDP(3-) <-> ADP + ITP(3-) | cytoplasm | 2.7.4.6 | HPHPH1_RS03690 or WP_000813766.1 | -
NPPH: ATP:nucleoside-phosphate phosphotransferase | ATP + Nucleoside phosphate <-> ADP + Nucleoside diphosphate | cytoplasm | - | WP_001058030.1 or HPHPH1_RS04305 | -
PPGPPDP: guanosine-3,5-bis(diphosphate) 3-diphosphatase | H2O + Guanosine 3,5-bis(diphosphate) -> GDP + Diphosphate | cytoplasm | 3.1.7.2 | WP_001923345.1 or HPHPH1_RS06375 | -
PUNP1: Purine-Nucleoside Phosphorylase (Adenosine) | Adenosine + phosphate <-> Adenine + alpha-D-Ribose 1-phosphate | cytoplasm | 2.4.2.1 | HPHPH1_RS03245 or WP_001923659.1 or WP_001922768.1 | -
PUNP7: Purine-Nucleoside Phosphorylase (Xanthosine) | phosphate + xanthosine <-> alpha-D-Ribose 1-phosphate + Xanthine | cytoplasm | 2.4.2.-, 2.4.2.1 | HPHPH1_RS03245 or WP_001922768.1 or WP_001923659.1 | -
RNDR1: Ribonucleoside-Diphosphate Reductase (ADP) | ADP + Reduced thioredoxin -> dADP + H2O + Oxidized thioredoxin | cytoplasm | 1.17.4.1 | HPHPH1_RS04555 or HPHPH1_RS05950 | -
ADK7: adenylate kinase (dATP) | AMP + dATP <-> ADP + dADP | cytoplasm | - | 992058.3.679_17.peg | -
GK2: guanylate kinase (GMPdATP) | dATP + GMP <-> dADP + GDP | cytoplasm | 2.7.4.8 | HPHPH1_RS04305 or WP_001058030.1 | -
NDPK8: Nucleoside-Diphosphate Kinase (ATP:dADP) | ATP + dADP <-> ADP + dATP | cytoplasm | 2.7.4.6 | HPHPH1_RS03690 or WP_000813766.1 | -
r0345: ATP:AMP Phosphotransferase Ec:2.7.4.11 | ATP + dAMP(2-) <-> ADP + dADP | cytoplasm | 2.7.4.11 | HPHPH1_RS05645 or WP_000811258.1 | -
RNDR2: Ribonucleoside-Diphosphate Reductase (GDP) | GDP + Reduced thioredoxin -> dGDP + H2O + Oxidized thioredoxin | cytoplasm | 1.17.4.1 | HPHPH1_RS04555 or HPHPH1_RS05950 | -
RNDR4: Ribonucleoside-Diphosphate Reductase (UDP) | Reduced thioredoxin + UDP -> dUDP + H2O + Oxidized thioredoxin | cytoplasm | 1.17.4.1 | HPHPH1_RS04555 or HPHPH1_RS05950 | -
SADT: Sulfate Adenylyltransferase | ATP + H+ + sulfate -> 5-adenylyl sulfate(2-) + Diphosphate | cytoplasm | 2.7.7.4 | 992058.3.868_11.peg | -
TMDS: Thymidylate Synthase | dUMP + 5,10-Methylenetetrahydrofolate -> 7,8-Dihydrofolate + dTMP | cytoplasm | 2.1.1.45 | - | -
DTMPK: DTMP Kinase | ATP + dTMP -> ADP + dTDP | cytoplasm | 2.7.4.12, 2.7.4.13, 2.7.4.9 | HPHPH1_RS09845 or WP_000289716.1 | -
ADK10: adenylate kinase (dTTP) | AMP + dTTP <-> ADP + dTDP | cytoplasm | - | 992058.3.679_17.peg | -
NDPK4: Nucleoside-Diphosphate Kinase (ATP:dTDP) | ATP + dTDP <-> ADP + dTTP | cytoplasm | 2.7.4.6 | HPHPH1_RS03690 or WP_000813766.1 | -
UMPK: UMP Kinase | ATP + UMP <-> ADP + UDP | cytoplasm | 2.7.4.14, 2.7.4.22, 2.7.4.4 | WP_000811258.1 or HPHPH1_RS05645 or HPHPH1_RS04305 or WP_001058030.1 | -
ADSS: Adenylosuccinate Synthase | L-aspartate + GTP + IMP -> N6-(1,2-Dicarboxyethyl)-AMP + GDP + 2 H+ + phosphate | cytoplasm | 6.3.4.4 | 992058.3.336.peg | -
GK1: Guanylate Kinase (GMP:ATP) | ATP + GMP <-> ADP + GDP | cytoplasm | 2.7.4.8 | WP_001058030.1 or HPHPH1_RS04305 or HPHPH1_RS04305 or WP_001058030.1 | -
GMPR: GMP Reductase | GMP + 2 H+ + NADPH -> IMP + NADP+ + Ammonium | cytoplasm | 1.7.1.7 | 992058.3.909.peg | -
IMPD: IMP Dehydrogenase | H2O + IMP + NAD+ -> H+ + NADH + Xanthosine 5-phosphate | cytoplasm | 1.1.1.205 | 992058.3.495_19.peg | -
GMPS2: GMP Synthase | ATP + L-glutamine + H2O + Xanthosine 5-phosphate -> AMP + L-glutamate + GMP + 2 H+ + Diphosphate | cytoplasm | 6.3.5.2 | 992058.3.886_17.peg | -